Transport in Homo sapiens (part 2 of 2)
Subsystem of enterocyte_VMH (Anna-cell/mimeco), a genome-scale metabolic model of Homo sapiens. It holds 237 reactions and 54 genes.
The model file names no subsystems; reactions are grouped by the subsystem or pathway that their identifiers have in BiGG, VMH, KEGG or MetaCyc, so a group may be only a fragment of its pathway.

- Cytidine [extracellular space] <-> Cytidine [cytosol]. cytidine facilated transport in cytosol, no gene assigned.
- 2 Sodium [extracellular space] + Cytidine [extracellular space] -> 2 Sodium [cytosol] + Cytidine [cytosol]. cytidine transport (1:2 Na/cytd cotransport), encoded by SLC28A3.
- ubiquinone-10 [extracellular space] <-> ubiquinone-10 [cytosol]. uptake of coenzyme q, no gene assigned.
- 2-deoxyadenosine [extracellular space] <-> 2-deoxyadenosine [cytosol]. deoxyadenosine transport via diffusion, no gene assigned.
- diglyceride [extracellular space] -> diglyceride [cytosol]. difussion of di-acyl glycerol accross the brush border membrane, no gene assigned.
- dATP [cytosol] -> dATP [mitochondrion]. transport of dATP into mitochondria, no gene assigned.
- dCTP [cytosol] -> dCTP [mitochondrion]. transport of dCTP into mitochondria, no gene assigned.
- Deoxycytidine [extracellular space] <-> Deoxycytidine [cytosol]. deoxycytidine transport via diffusion, no gene assigned.
- Deoxyguanosine [extracellular space] <-> Deoxyguanosine [cytosol]. deoyguanosine transport via diffusion, no gene assigned.
- dehydroascorbide(1-) [extracellular space] <-> dehydroascorbide(1-) [cytosol]. dehydroascorbate transport (uniport), no gene assigned.
- Dihydroxyacetone phosphate [mitochondrion] -> Dihydroxyacetone phosphate [cytosol]. transport of DHAP into cytosol, no gene assigned.
- Dihydroxyacetone phosphate [cytosol] -> Dihydroxyacetone phosphate [peroxisome]. dhap transport, no gene assigned.
- Deoxyinosine [extracellular space] <-> Deoxyinosine [cytosol]. deoxyinosine transport via diffusion, no gene assigned.
- dTTP [cytosol] -> dTTP [mitochondrion]. transport of dTTP into mitochondria, no gene assigned.
- Deoxyuridine [extracellular space] <-> Deoxyuridine [cytosol]. deoxyuridine transport via diffusion, no gene assigned.
- timnodonic acid C20:5, n-3 [extracellular space] -> timnodonic acid C20:5, n-3 [cytosol]. uptake of Eicosapentaenoic acid by the enterocytes, encoded by GOT2 or CD36.
- Fe3+ [cytosol] -> Fe3+ [boundary]. transport of ferrous iron into blood, encoded by SLC40A1.
- Folate [extracellular space] -> Folate [cytosol]. folate uptake into the enterocytes, no gene assigned.
- H+ [extracellular space] + Folate [extracellular space] -> H+ [cytosol] + Folate [cytosol]. folate uptake into the enterocytes, encoded by SLC46A1.
- D-Fructose [extracellular space] <-> D-Fructose [cytosol]. D-fructose transport in via uniport, no gene assigned.
- H+ [extracellular space] + 4-Aminobutanoate [extracellular space] -> H+ [cytosol] + 4-Aminobutanoate [cytosol]. transport of GABA by PAT1 in renal and intestinal cells, encoded by SLC36A1.
- D-Galactose [extracellular space] <-> D-Galactose [cytosol]. galactose transport (uniport), no gene assigned.
- D-Glucosamine [extracellular space] <-> D-Glucosamine [cytosol]. glucosamine transport (uniport), no gene assigned.
- 2 Sodium [extracellular space] + glycocholate [extracellular space] -> 2 Sodium [cytosol] + glycocholate [cytosol]. uptake of glycocholate, encoded by SLC10A2.
- D-glucose [extracellular space] <-> D-glucose [cytosol]. glucose transport (uniport), no gene assigned.
- D-glucose [cytosol] -> D-glucose [boundary]. transport of glucose into the portal blood, encoded by SLC2A2.
- gamma-linolenate [extracellular space] -> gamma-linolenate [cytosol]. uptake of gamma-linolenic acid by the enterocytes, encoded by GOT2 or CD36.
- gamma-linolenyl carnitine [cytosol] <-> gamma-linolenyl carnitine [mitochondrion]. transport of gamma-linolenyl carnitine into the mitochondrial matrix, encoded by SLC25A20.
- Sodium [boundary] + L-glutamine [boundary] -> Sodium [cytosol] + L-glutamine [cytosol]. L-glutamine reversible transport via sodium symport, encoded by SLC38A2.
- 2 Sodium [extracellular space] + Chloride [extracellular space] + Glycine [extracellular space] -> 2 Sodium [cytosol] + Chloride [cytosol] + Glycine [cytosol]. transport of Glycine into the intestinal cells by ATB0 transporter, encoded by SLC6A14.
- Sodium [extracellular space] + Glycine [extracellular space] -> Sodium [cytosol] + Glycine [cytosol]. transport of Glycine by the apical neutral amino acid transporters in kidney and intestine, encoded by SLC6A19 and (CLTRN or ACE2).
- Glycerol 3-phosphate [mitochondrion] <-> Glycerol 3-phosphate [cytosol]. glycerol-3-phopshate transport, cytoplasm, no gene assigned.
- Glycerol [extracellular space] <-> Glycerol [cytosol]. difussion of glycerol accross the brush border membrane, no gene assigned.
- H+ [extracellular space] + Glycine [extracellular space] -> H+ [cytosol] + Glycine [cytosol]. transport of Glycine by the apical PAT2 or PAT1  amino acid transporters in kidney and intestine, encoded by SLC36A1.
- Sodium [extracellular space] + Guanosine [extracellular space] -> Sodium [cytosol] + Guanosine [cytosol]. guanosine transport in via sodium symport, no gene assigned.
- Guanosine [extracellular space] <-> Guanosine [cytosol]. guanosine facilated transport in cytosol, no gene assigned.
- 2 Sodium [extracellular space] + Guanosine [extracellular space] -> 2 Sodium [cytosol] + Guanosine [cytosol]. guanosine transport in via sodium (1:2) symport, encoded by SLC28A3.
- H2O [extracellular space] <-> H2O [cytosol]. water transport into the enterocyte, no gene assigned.
- Hexadecenoate (n-C16:1) [extracellular space] <-> Hexadecenoate (n-C16:1) [cytosol]. diffusion reaction for Hexadecenoate (n-C16:1), no gene assigned.
- Hexadecenoate (n-C16:1) [boundary] <-> Hexadecenoate (n-C16:1) [cytosol]. fatty acid transport via diffusion, no gene assigned.
- Sodium [boundary] + L-histidine [boundary] -> Sodium [cytosol] + L-histidine [cytosol]. L-histidine transport in via sodium symport, encoded by SLC38A2.
- Sodium [extracellular space] + L-isoleucine [extracellular space] -> Sodium [cytosol] + L-isoleucine [cytosol]. transport of L-Isoleucine by the apical neutral amino acid transporters B(0)AT1 or B(0)AT2 in kidney, intestine or brain, encoded by SLC6A19 and (CLTRN or ACE2).
- L-alanine [boundary] + L-isoleucine [cytosol] -> L-alanine [cytosol] + L-isoleucine [boundary]. transport of L-Alanine into the cell and efflux of L-Isoleucine out of the cell by LAT2 on the basolateral surfaces of kidney and intestine., encoded by SLC7A8 and SLC3A2.
- L-isoleucine [cytosol] + L-asparagine [boundary] -> L-asparagine [cytosol] + L-isoleucine [boundary]. transport of L-Aaparagine into the cell and efflux of L-Isoleucine out of the cell by LAT2 on the basolateral surfaces of kidney and intestine., encoded by SLC7A8 and SLC3A2.
- L-glutamine [boundary] + L-isoleucine [cytosol] -> L-glutamine [cytosol] + L-isoleucine [boundary]. transport of L-Glutamine into the cell and efflux of L-Isoleucine out of the cell by LAT2 on the basolateral surfaces of kidney and intestine., encoded by SLC7A8 and SLC3A2.
- L-isoleucine [cytosol] + L-histidine [boundary] -> L-isoleucine [boundary] + L-histidine [cytosol]. transport of L-Histidine into the cell and efflux of L-Isoleucine out of the cell by LAT2 on the basolateral surfaces of kidney and intestine., encoded by SLC7A8 and SLC3A2.
- L-isoleucine [cytosol] + L-methionine [boundary] -> L-isoleucine [boundary] + L-methionine [cytosol]. transport of L-Methionine into the cell and efflux of L-Isoleucine out of the cell by LAT2 on the basolateral surfaces of kidney and intestine., encoded by SLC7A8 and SLC3A2.
- L-isoleucine [cytosol] + L-serine [boundary] -> L-isoleucine [boundary] + L-serine [cytosol]. transport of L-Serine into the cell and efflux of L-Isoleucine out of the cell by LAT2 on the basolateral surfaces of kidney and intestine., encoded by SLC7A8 and SLC3A2.
- L-isoleucine [cytosol] + L-threonine [boundary] -> L-isoleucine [boundary] + L-threonine [cytosol]. transport of L-Threonine into the cell and efflux of L-Isoleucine out of the cell by LAT2 on the basolateral surfaces of kidney and intestine., encoded by SLC7A8 and SLC3A2.
- L-isoleucine [cytosol] + L-tryptophan [boundary] -> L-isoleucine [boundary] + L-tryptophan [cytosol]. transport of L-Tryptophan into the cell and efflux of L-Isoleucine out of the cell by LAT2 on the basolateral surfaces of kidney and intestine., encoded by SLC7A8 and SLC3A2.
- L-isoleucine [cytosol] + L-tyrosine [boundary] -> L-isoleucine [boundary] + L-tyrosine [cytosol]. transport of L-Tyrosine into the cell and efflux of L-Isoleucine out of the cell by LAT2 on the basolateral surfaces of kidney and intestine., encoded by SLC7A8 and SLC3A2.
- L-isoleucine [cytosol] + L-valine [boundary] -> L-isoleucine [boundary] + L-valine [cytosol]. transport of L-Valine into the cell and efflux of L-Isoleucine out of the cell by LAT2 on the basolateral surfaces of kidney and intestine., encoded by SLC7A8 and SLC3A2.
- Sodium [extracellular space] + Inosine [extracellular space] -> Sodium [cytosol] + Inosine [cytosol]. inosine transport in via sodium symport, no gene assigned.
- Inosine [extracellular space] <-> Inosine [cytosol]. Inosine transport (diffusion), no gene assigned.
- 2 Sodium [extracellular space] + Inosine [extracellular space] -> 2 Sodium [cytosol] + Inosine [cytosol]. inosine transport in via sodium (1:2) symport, encoded by SLC28A3.
- H+ [extracellular space] + (S)-lactate [extracellular space] -> H+ [cytosol] + (S)-lactate [cytosol]. uptake of lactate by enterocyes., encoded by SLC16A1 and BSG.
- linoleate [extracellular space] -> linoleate [cytosol]. uptake of linoleic acid by the enterocytes, encoded by GOT2 or CD36.
- Linoleyl carnitine [cytosol] <-> Linoleyl carnitine [mitochondrion]. transport of Linoleyl carnitine into the mitochondrial matrix, encoded by SLC25A20.
- lysophosphatidylcholine [extracellular space] <-> lysophosphatidylcholine [cytosol]. difussion of lysophosphatidylcholine accross the brush border membrane, no gene assigned.
- monoacylglycerol 2 [extracellular space] <-> monoacylglycerol 2 [cytosol]. difussion of mono-acyl glycerol accross the brush border membrane, no gene assigned.
- Maltose [extracellular space] -> Maltose [cytosol]. uptake of maltose, no gene assigned.
- D-Mannose [extracellular space] <-> D-Mannose [cytosol]. mannose transport (uniport), no gene assigned.
- Sodium [extracellular space] + L-methionine [extracellular space] -> Sodium [cytosol] + L-methionine [cytosol]. transport of L-Methionine by the apical neutral amino acid transporter B(0)AT1 or B(0)AT2 in kidney, intestine or brain, encoded by SLC6A19 and (CLTRN or ACE2).
- Sodium [boundary] + L-methionine [boundary] -> Sodium [cytosol] + L-methionine [cytosol]. L-methionine transport in via sodium symport, encoded by SLC38A2.
- H+ [extracellular space] + Nicotinate [extracellular space] -> H+ [cytosol] + Nicotinate [cytosol]. absoprtion of nicotinate at the brush border of enterocytes, encoded by SLC22A13.
- Nicotinate [cytosol] -> Nicotinate [boundary]. release of nicotinate at the basolateral surface, no gene assigned.
- Nicotinate [extracellular space] -> Nicotinate [cytosol]. Nicotinic acid uptake, no gene assigned.
- Nicotinamide [extracellular space] -> Nicotinamide [cytosol]. Nicotinamide acid uptake, no gene assigned.
- Nicotinamide [cytosol] -> Nicotinamide [boundary]. release of nicotinamide at the basolateral surface, no gene assigned.
- Nitric oxide [cytosol] <-> Nitric oxide [extracellular space]. diffusion of nitric oxide into the lumen, no gene assigned.
- octanoate (n-C8:0) [extracellular space] <-> octanoate (n-C8:0) [cytosol]. diffusion of ocatdecanoate into enterocytes, no gene assigned.
- Phosphatidylcholine [cytosol] -> Phosphatidylcholine [boundary]. PCHOLHSTDe, no gene assigned.
- phosphatidylethanolamine [extracellular space] <-> phosphatidylethanolamine [cytosol]. uptake of phosphatidylethanolamine by diffusion, no gene assigned.
- Sodium [extracellular space] + L-phenylalanine [extracellular space] -> Sodium [cytosol] + L-phenylalanine [cytosol]. transport of L-Phenylalanine by the apical neutral amino acid transporters in kidney and intestine, encoded by SLC6A19 and (CLTRN or ACE2).
- H+ [extracellular space] + Protoheme [extracellular space] -> H+ [cytosol] + Protoheme [cytosol]. uptake of heme into enterocyte, encoded by SLC46A1.
- Protoheme [cytosol] -> Protoheme [extracellular space]. release of heme into the blood, encoded by FLVCR1.
- H2O [cytosol] + ATP(4-) [cytosol] + phylloquinone [extracellular space] -> H+ [cytosol] + ADP [cytosol] + phosphate [cytosol] + phylloquinone [cytosol]. Phylloquinone transport, no gene assigned.
- 3 Sodium [extracellular space] + phosphate [extracellular space] <-> 3 Sodium [cytosol] + phosphate [cytosol]. phosphate transport in/out via three Na+ symporter from lumen, encoded by SLC34A2.
- L-palmitoylcarnitine [cytosol] <-> L-palmitoylcarnitine [mitochondrion]. transport of Palmitoyl CoA into mitochondrial matrix, encoded by SLC25A20.
- 2 Palmitoyl-CoA (n-C16:0CoA) [cytosol] <-> 2 Palmitoyl-CoA (n-C16:0CoA) [endoplasmic reticulum]. transport of palmitoyl coA into the enterocytes, encoded by FABP1.
- Sodium [extracellular space] + L-proline [extracellular space] -> Sodium [cytosol] + L-proline [cytosol]. transport of L-Proline by the apical neutral amino acid transporters B(0)AT1 or B(0)AT2 in kidney, intestine or brain, encoded by SLC6A19 and (CLTRN or ACE2).
- H+ [extracellular space] + D-proline [extracellular space] -> H+ [cytosol] + D-proline [cytosol]. transport of D-Proline by the apical PAT2 or PAT1 amino acid transporters in kidney and intestine, encoded by SLC36A1.
- H+ [extracellular space] + L-proline [extracellular space] -> H+ [cytosol] + L-proline [cytosol]. transport of L-Proline by the apical PAT2 or PAT1 amino acid transporters in kidney and intestine, encoded by SLC36A1.
- Putrescine [boundary] <-> Putrescine [cytosol]. diffusion of putriscine into the endothelial cells, no gene assigned.
- Putrescine [extracellular space] <-> Putrescine [cytosol]. absorption for putrescine across the apical side, no gene assigned.
- Pyridoxamine [extracellular space] <-> Pyridoxamine [cytosol]. pyridoxamine transport via diffusion, no gene assigned.
- Pyridoxine [extracellular space] <-> Pyridoxine [cytosol]. pyridoxine transport via diffusion, no gene assigned.
- Pyridoxal [extracellular space] <-> Pyridoxal [cytosol]. pyridoxal transport via diffusion, no gene assigned.
- All-trans-Retinol [extracellular space] -> All-trans-Retinol [cytosol]. transport of retinol into the intestine and liver cells, encoded by RBP4 and STRA6 and (RBP1 or RBP2).
- Riboflavin [extracellular space] -> Riboflavin [cytosol]. absoprtion of riboflavin by diffusion, no gene assigned.
- H2O [cytosol] + ATP(4-) [cytosol] + Riboflavin [cytosol] -> H+ [cytosol] + ADP [cytosol] + phosphate [cytosol] + Riboflavin [boundary]. release of riboflavin into the portal blood., encoded by SLC52A1.
- H2O [cytosol] + ATP(4-) [cytosol] + Riboflavin [extracellular space] -> H+ [cytosol] + ADP [cytosol] + phosphate [cytosol] + Riboflavin [cytosol]. riboflavin transport (ATP dependent), encoded by SLC52A3.
- D-ribose [extracellular space] <-> D-ribose [cytosol]. uptake of ribose by enterocyes, no gene assigned.
- R total 2 position [extracellular space] <-> R total 2 position [cytosol]. difussion of fatty acid accross the brush border membrane, no gene assigned.
- CoA [cytosol] + ATP(4-) [cytosol] + R total 3 position [extracellular space] -> AMP [cytosol] + Diphosphate [cytosol] + R total 3 Coenzyme A [cytosol]. uptake of Rtotal3 by enterocytes, encoded by SLC27A4.
- R total 3 position [extracellular space] <-> R total 3 position [cytosol]. difussion of fatty acid accross the brush border membrane, no gene assigned.
- R total [extracellular space] <-> R total [cytosol]. difussion of fatty acid accross the brush border membrane, no gene assigned.
- D-glucitol [extracellular space] -> D-glucitol [cytosol]. diffusion of sorbitol into the enterocytes, no gene assigned.
- D-glucitol [cytosol] <-> D-glucitol [boundary]. D-sorbitol transport, extracellular, no gene assigned.
- Sodium [boundary] + L-serine [boundary] -> Sodium [cytosol] + L-serine [cytosol]. L-serine via sodium symport, encoded by SLC38A2.
- Spermidine [extracellular space] <-> Spermidine [cytosol]. absorption for spermidine across the apical side, no gene assigned.
- Spermidine [cytosol] <-> Spermidine [boundary]. r0944, no gene assigned.
- spermine(4+) [extracellular space] <-> spermine(4+) [cytosol]. absorption for spermine across the apical side, no gene assigned.
- stearoylcarnitine [cytosol] <-> stearoylcarnitine [mitochondrion]. transport of Stearoyl-CoA  into mitochondrial matrix, no gene assigned.
- stearidonyl carnitine [cytosol] <-> stearidonyl carnitine [mitochondrion]. transport of stearidonyl coenzyme A into mitochondrial matrix, encoded by SLC25A20.
- triglyceride [cytosol] -> triglyceride [boundary]. TAGHSTDe, no gene assigned.
- Taurine [cytosol] -> Taurine [boundary]. exit of taurine from the enterocytes, no gene assigned.
- 2 Sodium [extracellular space] + taurocholic acid [extracellular space] -> 2 Sodium [cytosol] + taurocholic acid [cytosol]. uptake of taurocholic acid, encoded by SLC10A2.
- tetradecanoyl carnitine [cytosol] <-> tetradecanoyl carnitine [mitochondrion]. transport of Tetradecanoyl-CoA into mitochondrial matrix, no gene assigned.
- Sodium [extracellular space] + Thymidine [extracellular space] -> Sodium [cytosol] + Thymidine [cytosol]. thymidine transport in via sodium symport, no gene assigned.
- 2 Sodium [extracellular space] + Thymidine [extracellular space] -> 2 Sodium [cytosol] + Thymidine [cytosol]. thymidine transport (1:2 Na/Thymd cotransport), encoded by SLC28A3.
- H+ [cytosol] + Thiamin [extracellular space] <-> H+ [extracellular space] + Thiamin [cytosol]. Thiamine transport in via proton  antiport, no gene assigned.
- Thymidine [extracellular space] -> Thymidine [cytosol]. thymd transport, no gene assigned.
- Timnodonyl carnitine [cytosol] <-> Timnodonyl carnitine [mitochondrion]. transport of timnodonyl coenzyme A into mitochondrial matrix, encoded by SLC25A20.
- Sodium [extracellular space] + L-tryptophan [extracellular space] -> Sodium [cytosol] + L-tryptophan [cytosol]. transport of L-Tryptophan by the apical neutral amino acid transporters in kidney and intestine, encoded by SLC6A19 and (CLTRN or ACE2).
- Sodium [extracellular space] + L-tyrosine [extracellular space] -> Sodium [cytosol] + L-tyrosine [cytosol]. transport of L-Tyrosine by the apical neutral amino acid transporter B(0)AT1 in kidney and intestine, encoded by SLC6A19 and (CLTRN or ACE2).
- Sodium [extracellular space] + Uridine [extracellular space] -> Sodium [cytosol] + Uridine [cytosol]. uridine transport in via sodium symport, no gene assigned.
- Uridine [extracellular space] <-> Uridine [cytosol]. uridine facilated transport in cytosol, no gene assigned.
- 2 Sodium [extracellular space] + Uridine [extracellular space] -> 2 Sodium [cytosol] + Uridine [cytosol]. uridine transport in via sodium symport (1:2), encoded by SLC28A3.
- Sodium [extracellular space] + L-valine [extracellular space] -> Sodium [cytosol] + L-valine [cytosol]. transport of L-Valine by the apical neutral amino acid transporters B(0)AT1 or B(0)AT2 in kidney, intestine or brain, encoded by SLC6A19 and (CLTRN or ACE2).
- calciol [extracellular space] <-> calciol [cytosol]. uptake of vitamin D by enterocytes, no gene assigned.
- calciol [cytosol] <-> calciol [boundary]. release of vitamin D into lymph, no gene assigned.
- (+)-alpha-tocopherol [extracellular space] -> (+)-alpha-tocopherol [cytosol]. uptake of alpha-Tocopherol into the enterocytes, encoded by SCARB1 and NPC1L1.
- cholesterol ester [cytosol] -> cholesterol ester [boundary]. XOLEST2HSTDlu, no gene assigned.
- xylitol [extracellular space] <-> xylitol [cytosol]. Xylitol transport via passive diffusion, no gene assigned.
- Ammonium [cytosol] <-> Ammonium [mitochondrion]. r0838, encoded by HIBCH.
- Isocitrate [mitochondrion] + (S)-malate(2-) [cytosol] <-> Isocitrate [cytosol] + (S)-malate(2-) [mitochondrion]. r0913, no gene assigned.
- L-citrulline [cytosol] <-> L-Citrulline [boundary]. CITRte, no gene assigned.
- 3 Sodium [extracellular space] + H+ [extracellular space] + D-aspartate(1-) [extracellular space] + potassium [cytosol] -> H+ [cytosol] + 3 Sodium [cytosol] + D-aspartate(1-) [cytosol] + potassium [extracellular space]. D-aspartate transport via Na, H symport and K antiport, no gene assigned.
- H+ [cytosol] + potassium [extracellular space] <-> H+ [extracellular space] + potassium [cytosol]. potassium/proton antiport at the apical surface of enterocyte, no gene assigned.
- 3 Sodium [extracellular space] + H+ [extracellular space] + potassium [cytosol] + L-aspartate(1-) [extracellular space] -> H+ [cytosol] + 3 Sodium [cytosol] + L-aspartate(1-) [cytosol] + potassium [extracellular space]. L-aspartate transport via Na, H symport and K antiport, no gene assigned.
- 3 Sodium [extracellular space] + H+ [extracellular space] + potassium [cytosol] + L-glutamate(1-) [extracellular space] -> H+ [cytosol] + 3 Sodium [cytosol] + L-glutamate(1-) [cytosol] + potassium [extracellular space]. Glutamate transport via Na, H symport and K antiport, no gene assigned.
- potassium [cytosol] -> potassium [boundary]. r1492, no gene assigned.
- H2O [cytosol] + ATP(4-) [cytosol] + cholesterol [cytosol] -> H+ [cytosol] + ADP [cytosol] + phosphate [cytosol] + cholesterol [boundary]. efflux of Cholesterol into the lymph, encoded by ABCA1.
- H2O [cytosol] + ATP(4-) [cytosol] + cholesterol [cytosol] -> H+ [cytosol] + ADP [cytosol] + phosphate [cytosol] + cholesterol [extracellular space]. efflux of Cholesterol from the enterocytes into lumen, encoded by ABCG5 and ABCG8.
- cholesterol [extracellular space] -> cholesterol [cytosol]. difussion of cholesterol accross the brush border membrane, no gene assigned.
- cholesterol [extracellular space] -> cholesterol [cytosol]. uptake of Cholesterol from the lumen, encoded by NPC1L1.